One subsystem of AGORA2 Escherichia coli O26 H11 str CVM10224, a genome-scale metabolic model of Escherichia coli O26 H11 str CVM10224, version 2.01: 3 reactions and 2 genes.

reaction | equation | compartment | EC | gene rule | PMID
6, 7-Dihydropteridine Reductase | 6,7-dihydrobiopterin + H+ + NADH -> NAD+ + 5,6,7,8-tetrahydrobiopterin | cytosol | 1.5.1.34 | BC18_RS20780 | -
GTP Cyclohydrolase I | GTP + H2O -> 7,8-dihydroneopterin 3-triphosphate(4-) + Formate + H+ | cytosol | 3.5.4.16 | 1165953.3.3188_1.peg | -
NADPH:6, 7-Dihydropteridine Oxidoreductase Ec:1.5.1.34 | 6,7-dihydrobiopterin + H+ + NADPH -> NADP+ + 5,6,7,8-tetrahydrobiopterin | cytosol | - | BC18_RS20780 | -

Subsystem: Tetrahydrobiopterin metabolism